Bile acid synthesis in Homo sapiens
Subsystem of Naive_SpecificModel_matlab (HelikarLab/COMO), a genome-scale metabolic model of Homo sapiens. It holds 37 reactions and 14 genes.

- Chenodeoxycholate + H+ + NADPH + Oxygen → 7-Ketolithocholate + 2 H2O + NADP+ in the cytoplasm. Formation of 7-Ketolithocholate, no gene assigned. Although cholic acid, chenodeoxycholic acid, and deoxycholic acid are the predominent bile acids in human bile (1), small amounts of other bile acids including ursodeoxycholic acid are frequently detected (2). This bile acid is the 7-beta-epimer of chenodeoxycholic acid (Fig. 1) and under normal conditions represents less than 1% of the total biliary bile acids. This report describes the changes in biliary bile acid composition in seven individuals treated with chenodeoxycholic acid for 4 months. Increased amounts of a new bile acid were detected. This bile acid was identified as ursodeoxychol
- 7-Ketolithocholate + H+ + NADPH → Ursodeoxycholate + NADP+ in the cytoplasm. Formation of Ursodeoxycholate, no gene assigned. Although cholic acid, chenodeoxycholic acid, and deoxycholic acid are the predominent bile acids in human bile (1), small amounts of other bile acids including ursodeoxycholic acid are frequently detected (2). This bile acid is the 7-beta-epimer of chenodeoxycholic acid (Fig. 1) and under normal conditions represents less than 1% of the total biliary bile acids. This report describes the changes in biliary bile acid composition in seven individuals treated with chenodeoxycholic acid for 4 months. Increased amounts of a new bile acid were detected. This bile acid was identified as ursodeoxychol
- Ursodeoxycholate + ATP + CoA → AMP + Diphosphate + Ursodeoxycholyl Coenzyme A in the cytoplasm. Formation of Ursodeoxycholyl Coa, no gene assigned. Although cholic acid, chenodeoxycholic acid, and deoxycholic acid are the predominent bile acids in human bile (1), small amounts of other bile acids including ursodeoxycholic acid are frequently detected (2). This bile acid is the 7-beta-epimer of chenodeoxycholic acid (Fig. 1) and under normal conditions represents less than 1% of the total biliary bile acids. This report describes the changes in biliary bile acid composition in seven individuals treated with chenodeoxycholic acid for 4 months. Increased amounts of a new bile acid were detected. This bile acid was identified as ursodeoxychol
- Cholesterol + H+ + NADPH + Oxygen → H2O + NADP+ + 25-Hydroxycholesterol in the endoplasmic_reticulum. Cholesterol 25-hydroxylase, encoded by CH25H.
- H+ + NADPH + Oxygen + 25-Hydroxycholesterol → H2O + NADP+ + 7Alpha,25-Dihydroxycholesterol in the endoplasmic_reticulum. Oxysterol 7alpha-hydroxylase (EC 1.14.13.100), encoded by CYP7B1. NJ - added, substrates by analogy to other xol hydroxylase reactions (NADH in general can be used in place of NADPH)
- 3A,7A,12A-Trihydroxy-5B-24-Oxocholestanoyl Coenzyme A + CoA → Choloyl Coenzyme A + Propanoyl Coenzyme A in the mitochondrion. Propanoyl Coenzyme A C-Acyltransferase (EC 2.3.1.176, 2.3.1.16), encoded by ACAA1 or SCP2 or MYO5B.
- 27-Hydroxycholesterol + H+ + NADPH + Oxygen → H2O + NADP+ + 7Alpha,27-Dihydroxycholesterol in the cytoplasm. 25/26-Hydroxycholesterol 7Alpha-Hydroxylase (EC 1.14.13.100), encoded by CYP7B1.
- Cholesterol + H+ + NADPH + Oxygen → 20-Hydroxycholesterol + H2O + NADP+ in the endoplasmic_reticulum. Cholesterol 25-Hydroxylase (EC 1.14.99.38), encoded by CH25H.
- Cholesterol + H+ + NADPH + Oxygen → H2O + NADP+ + 27-Hydroxycholesterol in the endoplasmic_reticulum. Cholesterol 25-Hydroxylase (EC 1.14.99.38), encoded by CH25H.
- H+ + NADPH + Oxygen + 27-Hydroxycholesterol → H2O + NADP+ + 7Alpha,27-Dihydroxycholesterol in the endoplasmic_reticulum. Oxysterol 7alpha-hydroxylase (EC 1.14.13.17), encoded by CYP7B1. NJ - substrates by similarity/analogy to hydroxylase reactions (literature notes NADH can often be used in place of NADPH)
- NAD+ + 27-Hydroxycholesterol ⇌ H+ + NADH + 7Alpha-Hydroxycholest-4-En-3-One in the endoplasmic_reticulum. RE2814 (EC 3.5.1.14), no gene assigned.
- Cholesterol + H+ + NADPH + Oxygen → H2O + NADP+ + 27-Hydroxycholesterol in the cytoplasm. Cholesterol 25-Hydroxylase (EC 1.14.99.38), encoded by CH25H.
- H+ + NADPH + Oxygen + 27-Hydroxycholesterol → H2O + NADP+ + 7Alpha,27-Dihydroxycholesterol in the cytoplasm. RE1803 (EC 1.14.13.17), no gene assigned.
- 3Alpha,7Alpha,12Alpha-Trihydroxy-5Beta-Cholest-24-Enoyl Coenzyme A + H+ + NADPH + Oxygen → 3A,7A,12A-Trihydroxy-5B-24-Oxocholestanoyl Coenzyme A + H2O + NADP+ in the peroxisome. Hydroxysteroid (17-beta) dehydrogenase 4 (EC 3.10.1.1), encoded by HSD17B4. see Russell bile acid synthesis review paper in human recon citation db adamanski et al Steroids (1997) 62:159 notes cofactor NADP/NADPH use
- Chenodeoxycholoyl Coenzyme A + 4 H+ + Propanoyl Coenzyme A → CoA + 3Alpha,7Alpha-Dihydroxy-5Beta-Cholestanoyl Coenzyme A + H2O in the peroxisome. Propanoyl Coenzyme A:Acetyl Coenzyme A C-Acyltransferase Bile Acid Biosynthesis (EC 2.3.1.16), encoded by ((ACAA2) and (HADHB)) or ((HADHB) and (ACAA1)).
- 3Alpha,7Alpha,12Alpha-Trihydroxy-5Beta-Cholest-24-Enoyl Coenzyme A + H2O → (24R,25R)-3Alpha,7Alpha,12Alpha,24-Tetrahydroxy-5Beta-Cholestan-26-Oyl Coenzyme A in the peroxisome. (24R,25R)-3alpha,7alpha,12alpha,24-tetrahydroxy-5beta-cholestanoyl- CoA hydro-lyase Bile acid biosynthesis EC:4.2.1.107, encoded by HSD17B4.
- (24R,25R)-3Alpha,7Alpha,12Alpha,24-Tetrahydroxy-5Beta-Cholestan-26-Oyl Coenzyme A + NAD+ → 3A,7A,12A-Trihydroxy-5B-24-Oxocholestanoyl Coenzyme A + H+ + NADH in the peroxisome. Hydroxysteroid (17-beta) dehydrogenase 4 Bile acid biosynthesis EC:1.1.1.35, encoded by HSD17B4.
- ATP [endoplasmic_reticulum] + H2O [endoplasmic_reticulum] + 7Alpha,12Alpha-Dihydroxycholest-4-En-3-One [endoplasmic_reticulum] → ADP [endoplasmic_reticulum] + H+ [endoplasmic_reticulum] + Orthophosphate [endoplasmic_reticulum] + 7Alpha,12Alpha-Dihydroxycholest-4-En-3-One [cytoplasm]. Active transport, no gene assigned.
- 2 NADP+ + 5Beta-Cholestane-3Alpha,7Alpha-Diol ⇌ 2 H+ + 2 NADPH + 7Alpha-Hydroxycholest-4-En-3-One in the mitochondrion. 3Alpha-Hydroxysteroid 3-Dehydrogenase (Si-Specific) (EC 1.1.1.50), no gene assigned.
- NAD+ + 27-Hydroxycholesterol ⇌ H+ + NADH + 7Alpha-Hydroxycholest-4-En-3-One in the mitochondrion. RE2814 (EC 3.5.1.14), no gene assigned.
- H+ + NADPH + Oxygen + 5Beta-Cholestane-3Alpha,7Alpha-Diol → 5Beta-Cholestane-3Alpha,7Alpha,27-Triol + H2O + NADP+ in the cytoplasm. RE1826 (EC 1.1.1.1), no gene assigned.
- 5Beta-Cholestane-3Alpha,7Alpha,27-Triol + NAD+ ⇌ H+ + NADH + 3Alpha,7Alpha-Dihydroxy-5Beta-Cholestan-26-Al in the cytoplasm. RE1804 (EC 1.5.3.11), no gene assigned.
- H2O + NAD+ + 3Alpha,7Alpha-Dihydroxy-5Beta-Cholestan-26-Al ⇌ 3Alpha,7Alpha-Dihydroxy-5Beta-Cholestanate + 2 H+ + NADH in the cytoplasm. 3Alpha, 7Alpha-Dihydroxy-5Beta-Cholestan-26-Al:NAD+ Oxidoreductase Bile Acid Biosynthesis (EC 1.2.1.3), encoded by ALDH3A2 or ALDH2 or ALDH1B1 or ALDH9A1 or ALDH7A1.
- ATP + CoA + 3Alpha,7Alpha-Dihydroxy-5Beta-Cholestanate → AMP + 3Alpha,7Alpha-Dihydroxy-5Beta-Cholestanoyl Coenzyme A + Diphosphate in the cytoplasm. Activation of Bile Acid, 3A, 7A-Dihydroxycoprostanic Acid, no gene assigned. Bile acid conjugates are formed by the reaction of bile acid- CoA thioesters with glycine or taurine in a reaction catalysed by a cytoplasmic N-acyltransferase, a well-characterized enzyme specific for bile acids [6,7]. The formation of the bile acid-CoA thioesters is the rate-limiting step in conjugation [8] and occurs in an ATP/Mg2+-dependent reaction.
- CoA + 3Alpha,7Alpha-Dihydroxy-5Beta-Cholestanoyl Coenzyme A + Oxygen → Chenodeoxycholoyl Coenzyme A + H2O + Propanoyl Coenzyme A in the cytoplasm. Propionyl Coenzyme A C2-Trimethyltridecanoyltransferase (EC 2.3.1.154), no gene assigned.
- H2O + NADP+ + 3Alpha,7Alpha-Dihydroxy-5Beta-Cholestan-26-Al ⇌ 3Alpha,7Alpha-Dihydroxy-5Beta-Cholestanate + 2 H+ + NADPH in the cytoplasm. RE1807 (EC 5.3.3.8), no gene assigned.
- Cholate + H2O + NADP+ → Deoxycholate + H+ + NADPH + Oxygen in the cytoplasm. RE2112, no gene assigned.
- Deoxycholate + Glycine + H+ ⇌ Glycodeoxycholic Acid + H2O in the cytoplasm. Glycodeoxycholate Amidohydrolase (EC 3.5.1.24), no gene assigned.
- ATP + CoA + Deoxycholate → Deoxycholoyl Coenzyme A + AMP + Diphosphate in the cytoplasm. Cholate- Coenzyme A Ligase (EC 6.2.1.7), no gene assigned.
- NAD+ + 5Beta-Cholestane-3Alpha,7Alpha,12Alpha,26-Tetrol ⇌ 3Alpha,7Alpha,12Alpha-Trihydroxy-5Beta-Cholestan-27-Al + H+ + NADH in the cytoplasm. RE2625 (EC 1.14.13.67), no gene assigned.
- 3Alpha,7Alpha,12Alpha-Trihydroxy-5Beta-Cholestan-27-Al + H2O + NADP+ ⇌ 2 H+ + NADPH + 3Alpha,7Alpha,12Alpha-Trihydroxy-5Beta-Cholestanoate in the cytoplasm. RE2626, no gene assigned.
- 2 H+ + NADH + 3Alpha,7Alpha,12Alpha-Trihydroxy-5Beta-Cholestanoate ⇌ 3Alpha,7Alpha,12Alpha-Trihydroxy-5Beta-Cholestan-27-Al + H2O + NAD+ in the cytoplasm. Aldehyde Dehydrogenase (NAD+) (EC 1.2.1.3), encoded by ALDH9A1 or ALDH3A1.
- 5Beta-Cholestane-3Alpha,7Alpha,12Alpha,27,27-Pentaol ⇌ 3Alpha,7Alpha,12Alpha-Trihydroxy-5Beta-Cholestan-27-Al + H2O in the cytoplasm. RE3252, no gene assigned.
- Lithocholate + H+ + NADPH + Oxygen → Deoxycholate + H2O + NADP+ in the cytoplasm. RE2636 (EC 1.11.1.7), no gene assigned.
- H+ + NADPH + Oxygen + 5Beta-Cholestane-3Alpha,7Alpha,12Alpha,26-Tetrol → 5Beta-Cholestane-3Alpha,7Alpha,12Alpha,27,27-Pentaol + H2O + NADP+ in the cytoplasm. RE3251, no gene assigned.
- 3Alpha,7Alpha-Dihydroxy-5Beta-Cholest-24-Enoyl Coenzyme A + H2O → 3Alpha,7Alpha,24-Trihydroxy-5Beta-Cholestanoyl Coenzyme A in the peroxisome. 3Alpha, 7Alpha, 12Alpha-Trihydroxy-5Beta-Cholest-24-Enoyl Coenzyme A Hydratase (EC 4.2.1.107), encoded by HSD17B4.
- 2 H+ + 2 NADPH + Oxygen + 3Alpha,7Alpha,24-Trihydroxy-5Beta-Cholestanoyl Coenzyme A → 3Alpha,7Alpha-Dihydroxy-5Beta-Cholest-24-Enoyl Coenzyme A + 3 H2O + 2 NADP+ in the peroxisome. Hydroxysteroid (17-beta) dehydrogenase 4, encoded by HSD17B4. see Russell bile acid synthesis review paper in human recon citation db adamanski et al Steroids (1997) 62:159 notes cofactor NADP/NADPH use